Fluorobenzoate degradation - Corynebacterium glutamicum ATCC 13032 (Kyowa Hakko)
KEGG pathway cgl00364
Organism: Corynebacterium glutamicum ATCC 13032 (Kyowa Hakko) (Prokaryotes > Bacteria > Actinomycetota > Corynebacterium)
Derived from the reference map by orthology, which does not show that the pathway is active here.
Class: Metabolism > Xenobiotics biodegradation and metabolism

## Reactions
  2-Bromomaleylacetate => 2-Maleylacetate. 2-Bromomaleylacetate + NADH + H+ <=> 2-Maleylacetate + NAD+ + Bromide (R07781, EC 1.3.1.32). Catalysed by maleylacetate reductase: Cgl1159, Cgl3057.
  2-Fluorobenzoate => 2-Fluorocyclohexadiene-cis,cis-1,2-diol-1-carboxylate. 2-Fluorobenzoate + NADH + H+ + Oxygen <=> 2-Fluorocyclohexadiene-cis,cis-1,2-diol-1-carboxylate + NAD+ (R08100, EC 1.14.12.10). Catalysed by benzoate/toluate 1,2-dioxygenase subunit alpha: Cgl2404; benzoate/toluate 1,2-dioxygenase subunit beta: Cgl2405; benzoate/toluate 1,2-dioxygenase reductase component: Cgl2406.
  2-Fluorobenzoate => 6-Fluorocyclohexadiene-cis,cis-1,2-diol-1-carboxylate. 2-Fluorobenzoate + NADH + H+ + Oxygen <=> 6-Fluorocyclohexadiene-cis,cis-1,2-diol-1-carboxylate + NAD+ (R08101, EC 1.14.12.10). Catalysed by benzoate/toluate 1,2-dioxygenase subunit alpha: Cgl2404; benzoate/toluate 1,2-dioxygenase subunit beta: Cgl2405; benzoate/toluate 1,2-dioxygenase reductase component: Cgl2406.
  3-Fluorocatechol => 2-Fluoro-cis,cis-muconate. 3-Fluorocatechol + Oxygen <=> 2-Fluoro-cis,cis-muconate (R08114, EC 1.13.11.1). Catalysed by catechol 1,2-dioxygenase: Cgl2402.
  4-Fluorocatechol => 3-Fluoro-cis,cis-muconate. 4-Fluorocatechol + Oxygen <=> 3-Fluoro-cis,cis-muconate (R08115, EC 1.13.11.1). Catalysed by catechol 1,2-dioxygenase: Cgl2402.
  3-Fluoro-cis,cis-muconate <=> 4-Fluoromuconolactone (R08116, EC 5.5.1.1). Catalysed by muconate cycloisomerase: Cgl2401.
  3-Fluorobenzoate => 3-Fluorocyclohexadiene-cis,cis-1,2-diol-1-carboxylate. 3-Fluorobenzoate + NADH + Oxygen + H+ <=> 3-Fluorocyclohexadiene-cis,cis-1,2-diol-1-carboxylate + NAD+ (R08108, EC 1.14.12.10). Catalysed by benzoate/toluate 1,2-dioxygenase subunit alpha: Cgl2404; benzoate/toluate 1,2-dioxygenase subunit beta: Cgl2405; benzoate/toluate 1,2-dioxygenase reductase component: Cgl2406.
  3-Fluorocyclohexadiene-cis,cis-1,2-diol-1-carboxylate => 3-Fluorocatechol. 3-Fluorocyclohexadiene-cis,cis-1,2-diol-1-carboxylate + NAD+ <=> 3-Fluorocatechol + NADH + CO2 + H+ (R08111, EC 1.3.1.25). Catalysed by dihydroxycyclohexadiene carboxylate dehydrogenase: Cgl2407.
  3-Fluorobenzoate => 5-Fluorocyclohexadiene-cis,cis-1,2-diol-1-carboxylate. 3-Fluorobenzoate + NADH + H+ + Oxygen <=> 5-Fluorocyclohexadiene-cis,cis-1,2-diol-1-carboxylate + NAD+ (R08109, EC 1.14.12.10). Catalysed by benzoate/toluate 1,2-dioxygenase subunit alpha: Cgl2404; benzoate/toluate 1,2-dioxygenase subunit beta: Cgl2405; benzoate/toluate 1,2-dioxygenase reductase component: Cgl2406.
  5-Fluorocyclohexadiene-cis,cis-1,2-diol-1-carboxylate => 4-Fluorocatechol. 5-Fluorocyclohexadiene-cis,cis-1,2-diol-1-carboxylate + NAD+ <=> 4-Fluorocatechol + NADH + CO2 + H+ (R08112, EC 1.3.1.25). Catalysed by dihydroxycyclohexadiene carboxylate dehydrogenase: Cgl2407.
  4-Fluorobenzoate => 4-Fluorocyclohexadiene-cis,cis-1,2-diol-1-carboxylate. 4-Fluorobenzoate + NADH + H+ + Oxygen <=> 4-Fluorocyclohexadiene-cis,cis-1,2-diol-1-carboxylate + NAD+ (R08110, EC 1.14.12.10). Catalysed by benzoate/toluate 1,2-dioxygenase subunit alpha: Cgl2404; benzoate/toluate 1,2-dioxygenase subunit beta: Cgl2405; benzoate/toluate 1,2-dioxygenase reductase component: Cgl2406.
  4-Fluorocyclohexadiene-cis,cis-1,2-diol-1-carboxylate => 4-Fluorocatechol. 4-Fluorocyclohexadiene-cis,cis-1,2-diol-1-carboxylate + NAD+ <=> 4-Fluorocatechol + NADH + CO2 + H+ (R08113, EC 1.3.1.25). Catalysed by dihydroxycyclohexadiene carboxylate dehydrogenase: Cgl2407.
